# De Novo Triacylglycerol Biosynthesis TG(i-22:0/8:0/22:0) (SMP0041938, PW042842)

Organism: Homo sapiens
Category: Metabolic

## Description
A triglyceride (TG, triacylglycerol, TAG, or triacylglyceride) is an ester derived from glycerol and three fatty acids. Triglycerides are the main constituents of body fat in humans and other animals, as well as vegetable fat. They are also present in the blood to enable the bidirectional transference of adipose fat and blood glucose from the liver, and are a major component of human skin oils. (Wikipedia) De novo biosynthesis of triglycerides is also known as the phosphatidic acid pathway, and it is mainly associated with the liver and adipose tissue. All membrane-localized enzymes are coloured dark green in the image. First, dihydroxyacetone phosphate (or glycerone phosphate) from glycolysis is used by the cytosolic enzyme glycerol-3-phosphate dehydrogenase [NAD(+)] to synthesize sn-glycerol 3-phosphate. Second, the mitochondrial outer membrane enzyme glycerol-3-phosphate acyltransferase esterifies an acyl-group to the sn-1 position of sn-glycerol 3-phosphate to form 1-acyl-sn-glycerol 3-phosphate (lysophosphatidic acid or LPA). The next three steps are localized to the endoplasmic reticulum membrane. The enzyme 1-acyl-sn-glycerol-3-phosphate acyltransferase converts LPA into phosphatidic acid (1,2-diacyl-sn-glycerol 3-phosphate) by esterifying an acyl-group to the sn-2 position of the glycerol backbone. Next, magnesium-dependent phosphatidate phosphatase catalyzes the conversion of phosphatidic acid into diacylglycerol. Last, the enzyme diacylglycerol O-acyltransferase synthesizes triacylglycerol from diacylglycerol and a fatty acyl-CoA.

## Proteins
Glycerol-3-phosphate acyltransferase 1, mitochondrial (GPAM, Q9HCL2); Glycerol-3-phosphate dehydrogenase [NAD(+)], cytoplasmic (GPD1, P21695); 1-acyl-sn-glycerol-3-phosphate acyltransferase alpha (AGPAT1, Q99943); Diacylglycerol O-acyltransferase 1 (DGAT1, O75907); Phosphatidate phosphatase LPIN1 (LPIN1, Q14693)

## Metabolites
Coenzyme A; DG(i-22:0/8:0/0:0); Dihydroxyacetone phosphate; Docosanoyl-CoA; Glycerol 3-phosphate; Hydrogen Ion; Isodocosanoyl-CoA; LPA(i-22:0/0:0); NAD; NADH; Octanoyl-CoA; PA(i-22:0/8:0); Phosphate; TG(i-22:0/8:0/22:0); Water

## Steps
1. NADH + Dihydroxyacetone phosphate + Hydrogen Ion => NAD + Glycerol 3-phosphate; enzyme: Glycerol-3-phosphate dehydrogenase [NAD(+)], cytoplasmic (GPD1)
2. Isodocosanoyl-CoA + Glycerol 3-phosphate => Coenzyme A + LPA(i-22:0/0:0); enzyme: Glycerol-3-phosphate acyltransferase 1, mitochondrial (GPAM)
3. LPA(i-22:0/0:0) + Octanoyl-CoA => Coenzyme A + PA(i-22:0/8:0); enzyme: 1-acyl-sn-glycerol-3-phosphate acyltransferase alpha (AGPAT1)
4. Water + PA(i-22:0/8:0) => DG(i-22:0/8:0/0:0) + Phosphate; enzyme: Phosphatidate phosphatase LPIN1 (LPIN1)
5. Docosanoyl-CoA + DG(i-22:0/8:0/0:0) => Coenzyme A + TG(i-22:0/8:0/22:0); enzyme: Diacylglycerol O-acyltransferase 1 (DGAT1)

## Linked pathways
Glycolysis via Dihydroxyacetone phosphate

## References
PMID 18238778, PMID 21873652, PMID 16214399, PMID 8944226, PMID 24549054, PMID 7772607, PMID 14702039, PMID 17974005